One subsystem of Escherichia coli UTI89 UPEC (Bhagyasri20/ScRNA_seq), a genome-scale metabolic model of Escherichia coli UTI89: 6 reactions and 15 genes.
The model file names no subsystems; reactions are grouped by the subsystem or pathway that their identifiers have in BiGG, VMH, KEGG or MetaCyc, so a group may be only a fragment of its pathway.

- L-cysteinylglycine + H2O → L-cysteine + Glycine in the cytosol. Alanyl Aminopeptidase (Cys-Gly) (EC 3.4.11.1, 3.4.11.2, 3.4.11.23), encoded by 364106.8.peg.1080 or 364106.8.peg.2730 or 364106.8.peg.2848 or 364106.8.peg.309 or 364106.8.peg.394 or 364106.8.peg.4741 or 364106.8.peg.4906 or 364106.8.peg.915 or 364106.8.peg.915. Rhea 28783, 28784; KEGG R00899; MetaNetX MNXR95828.
- L-cysteine + H2O → Hydrosulfide + Ammonium + Pyruvate in the cytosol. Cysteine Desulfhydrase (EC 4.4.1.1, 4.4.1.28, 4.4.1.8), encoded by 364106.8.peg.3397. Rhea 24931, 24932; KEGG R00782; MetaNetX MNXR96994.
- O-Acetylserine + Hydrosulfide → Acetate + L-cysteine + H+ in the cytosol. Cysteine synthase (EC 2.5.1.47, 2.5.1.65), encoded by 364106.8.2754_5.peg or 364106.8.2760_7.peg. Rhea 14829, 14830; KEGG R00897; MetaNetX MNXR97007.
- H2O + Adenosine 3,5-bismonophosphate(4-) → AMP + phosphate in the cytosol. 3', 5'-Bisphosphate Nucleotidase (EC 3.1.3.7, 3.1.3.97), encoded by 364106.8.peg.4697. Rhea 10040, 10041; KEGG R00188; MetaNetX MNXR190736.
- ATP-energy + GTP + H2O + Sulfate → 5-adenylyl sulfate(2-) + GDP + phosphate + Diphosphate in the cytosol. Sulfate adenyltransferase (EC 2.7.7.4), encoded by 364106.8.peg.3104 and 364106.8.peg.3105. MetaNetX MNXR189852.
- 5-adenylyl sulfate(2-) + ATP-energy → ADP + H+ + Phosphoadenosine phosphosulfate in the cytosol. Adenylyl-Sulfate Kinase (EC 2.7.1.25), encoded by 364106.8.3103.peg. Rhea 24152, 24153; KEGG R00509; MetaNetX MNXR190488.

Genes: 364106.8.3103.peg, 364106.8.2754_5.peg, 364106.8.2760_7.peg, 364106.8.peg.1080, 364106.8.peg.2730, 364106.8.peg.2848, 364106.8.peg.309, 364106.8.peg.394, 364106.8.peg.4741, 364106.8.peg.4906, 364106.8.peg.915, 364106.8.peg.4697, 364106.8.peg.3397, 364106.8.peg.3104, 364106.8.peg.3105

Subsystem: Cysteine Metabolism